A KEGG organism pathway
Organism: Neisseria meningitidis 8013 (serogroup C) (Prokaryotes > Bacteria > Betaproteobacteria > Neisseria)
Genes are placed on KEGG's reference pathway by orthology. The organism may not use every step.

Reactions:
5-Oxopentanoate <=> Glutarate. 5-Oxopentanoate + NAD+ + H2O <=> Glutarate + NADH + H+ (R02401, EC 1.2.1.20). Catalysed by succinate-semialdehyde dehydrogenase / glutarate-semialdehyde dehydrogenase: gabD (NMV_0900).
[Dihydrolipoyllysine-residue succinyltransferase] S-glutaryldihydrolipoyllysine => Glutaryl-CoA. Glutaryl-CoA + Enzyme N6-(dihydrolipoyl)lysine <=> CoA + [Dihydrolipoyllysine-residue succinyltransferase] S-glutaryldihydrolipoyllysine (R02571, EC 2.3.1.61). Catalysed by 2-oxoglutarate dehydrogenase E2 component (dihydrolipoamide succinyltransferase): sucB (NMV_1439).
Enzyme N6-(dihydrolipoyl)lysine => Enzyme N6-(lipoyl)lysine. Enzyme N6-(dihydrolipoyl)lysine + NAD+ <=> Enzyme N6-(lipoyl)lysine + NADH + H+ (R07618, EC 1.8.1.4). Catalysed by dihydrolipoyl dehydrogenase: lpdA1 (NMV_1054), lpdA3 (NMV_1438), lpdA2 (NMV_1448).

Compounds on the reference map, across all species:
Acetyl-CoA; 2-Oxoglutarate; Glycine; Succinate; L-Lysine; Thiamin diphosphate; Butanoyl-CoA; Acetoacetate; 2-Oxoadipate; Acetoacetyl-CoA; L-Pipecolate; 5-Aminopentanoate; N6-(L-1,3-Dicarboxypropyl)-L-lysine; (S)-2,3,4,5-Tetrahydropyridine-2-carboxylate; Carnitine; Glutarate; Glutaryl-CoA; D-Lysine; Crotonoyl-CoA; L-2-Aminoadipate; 5-Aminopentanamide; (R)-2-Hydroxyglutarate; (3S)-3,6-Diaminohexanoate; (S)-3-Hydroxybutanoyl-CoA; 4-Trimethylammoniobutanal; 4-Trimethylammoniobutanoate; (3S,5S)-3,5-Diaminohexanoate; Procollagen 5-hydroxy-L-lysine; (3S)-3-Hydroxy-N6,N6,N6-trimethyl-L-lysine; Cadaverine; Protein lysine; N6-Acetyl-L-lysine; 5-Acetamidopentanoate; (S)-2-Hydroxyglutarate; 6-Amino-2-oxohexanoate; 5-Oxopentanoate; 5-Phosphooxy-L-lysine; (S)-5-Amino-3-oxohexanoic acid; N6,N6,N6-Trimethyl-L-lysine; D-Lysopine; L-2-Aminoadipate 6-semialdehyde; Delta1-Piperideine-2-carboxylate; 5-(D-Galactosyloxy)-L-lysine-procollagen; (2R,5S)-2,5-Diaminohexanoate; L-3-Aminobutyryl-CoA; Protein N6-methyl-L-lysine; Protein N6,N6-dimethyl-L-lysine; Protein N6,N6,N6-trimethyl-L-lysine; 6-Acetamido-2-oxohexanoate; 2-Amino-5-oxohexanoate; [Dihydrolipoyllysine-residue succinyltransferase] S-glutaryldihydrolipoyllysine; 5-Aminopentanal; Enzyme N6-(lipoyl)lysine; Enzyme N6-(dihydrolipoyl)lysine; L-Hydroxylysine; 4-Carboxy-1-hydroxybutyryl-ThPP

The pathway described above: Lysine degradation - Neisseria meningitidis 8013 (serogroup C)
KEGG pathway nmt00310
Class: Metabolism > Amino acid metabolism

Related pathways:
Citrate cycle (TCA cycle); Lysine biosynthesis; Biotin metabolism
